One subsystem of GCA_000742135.1 (dienerlab/2026_strain_course), a genome-scale metabolic model of an organism or community that the file does not name: 52 reactions and 29 genes.

reaction | equation | compartment | EC | gene rule | PMID
Ethanol:NADP+ oxidoreductase | NADP + Ethanol <-> H+ + NADPH + Acetaldehyde | cytosol | 1.1.1.2 | KN046818_1_1714 or KN046818_1_2583 or KN046818_1_3068 or KN046818_1_3127 or KN046818_1_3128 or KN046818_1_3376 or KN046818_1_3426 or KN046818_1_3820 or KN046818_1_3860 or KN046818_1_4527 or KN046818_1_4698 or KN046818_1_71 | -
Succinyl-CoA:acetyl-CoA C-acyltransferase | CoA + 3-Oxoadipyl-CoA -> Acetyl-CoA + Succinyl-CoA | cytosol | 2.3.1.16, 2.3.1.9 | KN046818_1_1928 or KN046818_1_1992 or KN046818_1_2152 or KN046818_1_3325 or KN046818_1_3876 or KN046818_1_4821 | -
Acetyl-CoA:acetyl-CoA C-acetyltransferase | 2 Acetyl-CoA <-> CoA + Acetoacetyl-CoA | cytosol | 2.3.1.16, 2.3.1.9 | KN046818_1_1928 or KN046818_1_1992 or KN046818_1_2152 or KN046818_1_3325 or KN046818_1_3876 or KN046818_1_4821 | -
(S)-3-Hydroxybutanoyl-CoA:NAD+ oxidoreductase | NAD + (S)-3-Hydroxybutyryl-CoA <-> H+ + NADH + Acetoacetyl-CoA | cytosol | 1.1.1.35 | KN046818_1_1926 or KN046818_1_3877 or KN046818_1_4167 or KN046818_1_4822 | -
acetyl-CoA:propanoyl-CoA 2-C-acetyltransferase | Acetyl-CoA + Propionyl-CoA <-> CoA + 2-Methylacetoacetyl-CoA | cytosol | 2.3.1.16, 2.3.1.9 | KN046818_1_1928 or KN046818_1_1992 or KN046818_1_2152 or KN046818_1_3325 or KN046818_1_3876 or KN046818_1_4821 | -
butanoyl-CoA:acetyl-CoA C-butanoyltransferase | Acetyl-CoA + Butyryl-CoA <-> CoA + 3-Oxohexanoyl-CoA | cytosol | 2.3.1.16, 2.3.1.9 | KN046818_1_1928 or KN046818_1_1992 or KN046818_1_2152 or KN046818_1_3325 or KN046818_1_3876 or KN046818_1_4821 | -
(S)-Hydroxyhexanoyl-CoA:NAD+ oxidoreductase | NAD + (S)-Hydroxyhexanoyl-CoA <-> H+ + NADH + 3-Oxohexanoyl-CoA | cytosol | 1.1.1.35 | KN046818_1_1926 or KN046818_1_3877 or KN046818_1_4167 or KN046818_1_4822 | -
Octanoyl-CoA:acetyl-CoA C-acyltransferase | Acetyl-CoA + Octanoyl-CoA <-> CoA + 3-Oxodecanoyl-CoA | cytosol | 2.3.1.16, 2.3.1.9 | KN046818_1_1928 or KN046818_1_1992 or KN046818_1_2152 or KN046818_1_3325 or KN046818_1_3876 or KN046818_1_4821 | -
(S)-Hydroxydecanoyl-CoA:NAD+ oxidoreductase | NAD + (S)-Hydroxydecanoyl-CoA <-> H+ + NADH + 3-Oxodecanoyl-CoA | cytosol | 1.1.1.35 | KN046818_1_1926 or KN046818_1_3877 or KN046818_1_4167 or KN046818_1_4822 | -
myristoyl-CoA:acetylCoA C-myristoyltransferase | Acetyl-CoA + Myristoyl-CoA <-> CoA + 3-Oxopalmitoyl-CoA | cytosol | 2.3.1.16, 2.3.1.9 | KN046818_1_1928 or KN046818_1_1992 or KN046818_1_2152 or KN046818_1_3325 or KN046818_1_3876 or KN046818_1_4821 | -
(S)-3-Hydroxyhexadecanoyl-CoA:NAD+ oxidoreductase | NAD + (S)-3-Hydroxyhexadecanoyl-CoA <-> H+ + NADH + 3-Oxopalmitoyl-CoA | cytosol | 1.1.1.35 | KN046818_1_1926 or KN046818_1_3877 or KN046818_1_4167 or KN046818_1_4822 | -
Decanoyl-CoA:acetyl-CoA C-acyltransferase | Acetyl-CoA + Decanoyl-CoA <-> CoA + 3-Oxododecanoyl-CoA | cytosol | 2.3.1.16, 2.3.1.9 | KN046818_1_1928 or KN046818_1_1992 or KN046818_1_2152 or KN046818_1_3325 or KN046818_1_3876 or KN046818_1_4821 | -
(S)-3-Hydroxydodecanoyl-CoA:NAD+ oxidoreductase | NAD + (S)-3-Hydroxydodecanoyl-CoA <-> H+ + NADH + 3-Oxododecanoyl-CoA | cytosol | 1.1.1.35 | KN046818_1_1926 or KN046818_1_3877 or KN046818_1_4167 or KN046818_1_4822 | -
Hexanoyl-CoA:acetyl-CoA C-acyltransferase | Acetyl-CoA + Hexanoyl-CoA <-> CoA + 3-Oxooctanoyl-CoA | cytosol | 2.3.1.16, 2.3.1.9 | KN046818_1_1928 or KN046818_1_1992 or KN046818_1_2152 or KN046818_1_3325 or KN046818_1_3876 or KN046818_1_4821 | -
(S)-Hydroxyoctanoyl-CoA:NAD+ oxidoreductase | NAD + (S)-Hydroxyoctanoyl-CoA <-> H+ + NADH + 3-Oxooctanoyl-CoA | cytosol | 1.1.1.35 | KN046818_1_1926 or KN046818_1_3877 or KN046818_1_4167 or KN046818_1_4822 | -
rxn03796 | CoA + Benzoyl acetyl-CoA <-> H+ + Acetyl-CoA + Benzoyl-CoA | cytosol | 2.3.1.16, 2.3.1.9 | KN046818_1_1928 or KN046818_1_1992 or KN046818_1_2152 or KN046818_1_3325 or KN046818_1_3876 or KN046818_1_4821 | -
Acyl-CoA:acetyl-CoA C-acyltransferase | Acetyl-CoA + Acyl-CoA <-> CoA + 3-Oxoacyl-CoA | cytosol | 2.3.1.16, 2.3.1.9 | KN046818_1_1928 or KN046818_1_1992 or KN046818_1_2152 or KN046818_1_3325 or KN046818_1_3876 or KN046818_1_4821 | -
(3S)-3-Hydroxyacyl-CoA:NAD+ oxidoreductase | NAD + (S)-3-Hydroxyacyl-CoA <-> H+ + NADH + 3-Oxoacyl-CoA | cytosol | 1.1.1.35 | KN046818_1_1926 or KN046818_1_3877 or KN046818_1_4167 or KN046818_1_4822 | -
pyruvate ferredoxin oxidoreductase | H+ + CO2 + Acetyl-CoA + 2 Reducedferredoxin <-> Pyruvate + CoA + 2 Oxidizedferredoxin | cytosol | 1.2.7.1 | - | -
Lauroyl-CoA:acetyl-CoA C-acyltransferase | Acetyl-CoA + Lauroyl-CoA <-> CoA + 3-Oxotetradecanoyl-CoA | cytosol | 2.3.1.16, 2.3.1.9 | KN046818_1_1928 or KN046818_1_1992 or KN046818_1_2152 or KN046818_1_3325 or KN046818_1_3876 or KN046818_1_4821 | -
(S)-3-Hydroxytetradecanoyl-CoA:NAD+ oxidoreductase | H+ + NADH + 3-Oxotetradecanoyl-CoA -> NAD + (S)-3-Hydroxytetradecanoyl-CoA | cytosol | 1.1.1.35 | KN046818_1_1926 or KN046818_1_3877 or KN046818_1_4167 or KN046818_1_4822 | -
rxn07681 | Acetyl-CoA + OPC6-CoA <-> CoA + 3-Oxo-OPC8-CoA | cytosol | 2.3.1.16, 2.3.1.9 | KN046818_1_1928 or KN046818_1_1992 or KN046818_1_2152 or KN046818_1_3325 or KN046818_1_3876 or KN046818_1_4821 | -
rxn07680 | NAD + 3-Hydroxy-OPC8-CoA <-> H+ + NADH + 3-Oxo-OPC8-CoA | cytosol | 1.1.1.35 | KN046818_1_1926 or KN046818_1_3877 or KN046818_1_4167 or KN046818_1_4822 | -
rxn07685 | Acetyl-CoA + OPC4-CoA <-> CoA + 3-Oxo-OPC6-CoA | cytosol | 2.3.1.16, 2.3.1.9 | KN046818_1_1928 or KN046818_1_1992 or KN046818_1_2152 or KN046818_1_3325 or KN046818_1_3876 or KN046818_1_4821 | -
rxn07684 | NAD + 3-Hydroxy-OPC6-CoA <-> H+ + NADH + 3-Oxo-OPC6-CoA | cytosol | 1.1.1.35 | KN046818_1_1926 or KN046818_1_3877 or KN046818_1_4167 or KN046818_1_4822 | -
rxn07689 | Acetyl-CoA + (+)-7-Isojasmonic acid CoA <-> CoA + 3-Oxo-OPC4-CoA | cytosol | 2.3.1.16, 2.3.1.9 | KN046818_1_1928 or KN046818_1_1992 or KN046818_1_2152 or KN046818_1_3325 or KN046818_1_3876 or KN046818_1_4821 | -
rxn07688 | NAD + 3-Hydroxy-OPC4-CoA <-> H+ + NADH + 3-Oxo-OPC4-CoA | cytosol | 1.1.1.35 | KN046818_1_1926 or KN046818_1_3877 or KN046818_1_4167 or KN046818_1_4822 | -
rxn07727 | Acetyl-CoA + (4Z,7Z,10Z,13Z,16Z,19Z)-Docosahexaenoyl-CoA <-> CoA + (6Z,9Z,12Z,15Z,18Z,21Z)-3-Oxotetracosahexa-6,9,12,15,18,21-enoyl-CoA | cytosol | 2.3.1.16, 2.3.1.9 | KN046818_1_1928 or KN046818_1_1992 or KN046818_1_2152 or KN046818_1_3325 or KN046818_1_3876 or KN046818_1_4821 | -
rxn07743 | Acetyl-CoA + (4Z,7Z,10Z,13Z,16Z)-Docosapentaenoyl-CoA <-> CoA + (6Z,9Z,12Z,15Z,18Z)-3-Oxotetracosapenta-6,9,12,15,18-enoyl-CoA | cytosol | 2.3.1.16, 2.3.1.9 | KN046818_1_1928 or KN046818_1_1992 or KN046818_1_2152 or KN046818_1_3325 or KN046818_1_3876 or KN046818_1_4821 | -
7-methyl-3-oxo-6-octenoyl-CoA:acetyl-CoA C-acyltransferase | CoA + 7-Methyl-3-oxo-6-octenoyl-CoA <-> Acetyl-CoA + 5-Methylhex-4-enoyl-CoA | cytosol | 2.3.1.16, 2.3.1.9 | KN046818_1_1928 or KN046818_1_1992 or KN046818_1_2152 or KN046818_1_3325 or KN046818_1_3876 or KN046818_1_4821 | -
3-methylcrotonyl-CoA:acetyl-CoA C-acyltransferase | CoA + 5-Methyl-3-oxo-4-hexenoyl-CoA <-> H+ + Acetyl-CoA + Dimethylacryloyl-CoA | cytosol | 2.3.1.16, 2.3.1.9 | KN046818_1_1928 or KN046818_1_1992 or KN046818_1_2152 or KN046818_1_3325 or KN046818_1_3876 or KN046818_1_4821 | -
Glycerol:NADP+ oxidoreductase | NADP + Glycerol <-> H+ + NADPH + D-Glyceraldehyde | cytosol | 1.1.1.21 | KN046818_1_1714 or KN046818_1_1837 or KN046818_1_2166 or KN046818_1_2583 or KN046818_1_3068 or KN046818_1_3127 or KN046818_1_3128 or KN046818_1_3376 or KN046818_1_3426 or KN046818_1_3820 or KN046818_1_3860 or KN046818_1_4527 or KN046818_1_4698 or KN046818_1_672 or KN046818_1_71 or KN046818_1_985 | -
butanal:NAD+ oxidoreductase (CoA-acylating) | NAD + CoA + Butanal <-> H+ + NADH + Butyryl-CoA | cytosol | 1.2.1.10 | KN046818_1_2497 or KN046818_1_2583 or KN046818_1_3818 | -
butanal:NADP+ oxidoreductase (CoA-acylating) | NADP + CoA + Butanal <-> H+ + NADPH + Butyryl-CoA | cytosol | 1.2.1.57 | KN046818_1_2583 | -
(R)-Mevalonate:NADP+ oxidoreductase | NADPH + Mevaldate -> NADP + Mevalonic acid | cytosol | 1.1.1.2 | KN046818_1_1714 or KN046818_1_2583 or KN046818_1_3068 or KN046818_1_3127 or KN046818_1_3128 or KN046818_1_3376 or KN046818_1_3426 or KN046818_1_3820 or KN046818_1_3860 or KN046818_1_4527 or KN046818_1_4698 or KN046818_1_71 | -
indole-3-ethanol:NADP+ oxidoreductase | NADP + Tryptophol <-> H+ + NADPH + Indoleacetaldehyde | cytosol | 1.1.1.2 | KN046818_1_1714 or KN046818_1_2583 or KN046818_1_3068 or KN046818_1_3127 or KN046818_1_3128 or KN046818_1_3376 or KN046818_1_3426 or KN046818_1_3820 or KN046818_1_3860 or KN046818_1_4527 or KN046818_1_4698 or KN046818_1_71 | -
(S)-3-Hydroxybutanoyl-CoA hydro-lyase | (S)-3-Hydroxybutyryl-CoA <-> H2O + Crotonyl-CoA | cytosol | 4.2.1.55 | KN046818_1_1918 | -
(3R)-3-Hydroxybutanoyl-CoA hydro-lyase | (R)-3-Hydroxybutanoyl-CoA <-> H2O + Crotonyl-CoA | cytosol | 4.2.1.55 | KN046818_1_1918 | -
rxn03874 | H2O + H+ + Crotonyl-CoA <-> 3-Hydroxybutanoyl-CoA | cytosol | 4.2.1.55 | KN046818_1_1918 | -
rxn02527 | H+ + NADH + Butanal <-> NAD + n-Butanol | cytosol | 1.1.1.- | KN046818_1_2583 or KN046818_1_3068 or KN046818_1_3128 or KN046818_1_3376 or KN046818_1_3426 or KN046818_1_3820 or KN046818_1_4698 | -
rxn02528 | H+ + NADPH + Butanal <-> NADP + n-Butanol | cytosol | 1.1.1.2 | KN046818_1_1714 or KN046818_1_2583 or KN046818_1_3068 or KN046818_1_3127 or KN046818_1_3128 or KN046818_1_3376 or KN046818_1_3426 or KN046818_1_3820 or KN046818_1_3860 or KN046818_1_4527 or KN046818_1_4698 or KN046818_1_71 | -
3alpha,7alpha,24-trihydroxy-5beta-cholestanoyl-CoA:NAD+ oxidoreductase | NAD + 3alpha,7alpha,24-Trihydroxy-5beta-cholestanoyl-CoA <-> H+ + NADH + 3alpha,7alpha-Dihydroxy-5beta-24-oxocholestanoyl-CoA | cytosol | 1.1.1.35 | KN046818_1_1926 or KN046818_1_3877 or KN046818_1_4167 or KN046818_1_4822 | -
acetyl-CoA C-acyltransferase, putative / 3-ketoacyl-CoA thiolase, putative | CoA + 3alpha,7alpha-Dihydroxy-5beta-24-oxocholestanoyl-CoA -> Propionyl-CoA + Chenodeoxyglycocholoyl-CoA | cytosol | 2.3.1.16, 2.3.1.9 | KN046818_1_1928 or KN046818_1_1992 or KN046818_1_2152 or KN046818_1_3325 or KN046818_1_3876 or KN046818_1_4821 | -
3alpha,7alpha,12alpha,24-tetrahydroxy-5beta-cholestanoyl-CoA:NAD+ oxidoreductase | NAD + 3alpha,7alpha,12alpha,24-Tetrahydroxy-5beta-cholestanoyl-CoA <-> H+ + NADH + 3alpha,7alpha,12alpha-Trihydroxy-5beta-24-oxocholestanoyl-CoA | cytosol | 1.1.1.35 | KN046818_1_1926 or KN046818_1_3877 or KN046818_1_4167 or KN046818_1_4822 | -
3alpha,7alpha,12alpha,24-tetrahydroxy-5beta-cholestanoyl-CoA:NAD+ oxidoreductase | NAD + (24R,25R)-3alpha,7alpha,12alpha,24-Tetrahydroxy-5beta-cholestan-26- oyl-CoA <-> H+ + NADH + 3alpha,7alpha,12alpha-Trihydroxy-5beta-24-oxocholestanoyl-CoA | cytosol | 1.1.1.35 | KN046818_1_1926 or KN046818_1_3877 or KN046818_1_4167 or KN046818_1_4822 | -
6-Hydroxyhexanoate:NADP+ oxidoreductase | NADP + 6-Hydroxyhexanoate <-> H+ + NADPH + 6-Oxohexanoate | cytosol | 1.1.1.2 | KN046818_1_1714 or KN046818_1_2583 or KN046818_1_3068 or KN046818_1_3127 or KN046818_1_3128 or KN046818_1_3376 or KN046818_1_3426 or KN046818_1_3820 or KN046818_1_3860 or KN046818_1_4527 or KN046818_1_4698 or KN046818_1_71 | -
(3S)-3-Hydroxyacyl-CoA:NAD+ oxidoreductase | NAD + (Hydroxymethylphenyl)succinyl-CoA <-> H+ + NADH + Benzoylsuccinyl-CoA | cytosol | 1.1.1.35 | KN046818_1_1926 or KN046818_1_3877 or KN046818_1_4167 or KN046818_1_4822 | -
(S)-3-hydroxyacyl-CoA:NAD+ oxidoreductase | H+ + NADH + 3-Oxoadipyl-CoA -> NAD + (3S)-3-Hydroxyadipyl-CoA | cytosol | 1.1.1.35 | KN046818_1_1926 or KN046818_1_3877 or KN046818_1_4167 or KN046818_1_4822 | -
3-hydroxy-5-methylhex-4-enoyl-CoA:NAD+ oxidoreductase | NAD + 3-Hydroxy-5-methylhex-4-enoyl-CoA <-> H+ + NADH + 5-Methyl-3-oxo-4-hexenoyl-CoA | cytosol | 1.1.1.35 | KN046818_1_1926 or KN046818_1_3877 or KN046818_1_4167 or KN046818_1_4822 | -
3-hydroxyacyl-CoA dehydrogenase (3-oxooctadecanoyl-CoA) | NAD + (S)-3-Hydroxyoctadecanoyl-CoA -> H+ + NADH + 3-Oxostearoyl-CoA | cytosol | 1.1.1.35 | KN046818_1_1926 or KN046818_1_3877 or KN046818_1_4167 or KN046818_1_4822 | -
3-ketoacyl-CoA thiolase | CoA + 3-Oxostearoyl-CoA -> H+ + Acetyl-CoA + Palmitoyl-CoA | cytosol | 2.3.1.16, 2.3.1.9 | KN046818_1_1928 or KN046818_1_1992 or KN046818_1_2152 or KN046818_1_3325 or KN046818_1_3876 or KN046818_1_4821 | -
3-Hydroxy-2-methylpropanoate:NAD+ oxidoreductase | NAD + (2R)-3-hydroxy-2-methylpropanoate <-> H+ + NADH + (2S)-2-methyl-3-oxopropanoate | cytosol | 1.1.1.35 | KN046818_1_1926 or KN046818_1_3877 or KN046818_1_4167 or KN046818_1_4822 | -

Genes: KN046818_1_1928, KN046818_1_1992, KN046818_1_2152, KN046818_1_3325, KN046818_1_3876, KN046818_1_4821, KN046818_1_1714, KN046818_1_2583, KN046818_1_3068, KN046818_1_3127, KN046818_1_3128, KN046818_1_3376, KN046818_1_3426, KN046818_1_3820, KN046818_1_3860, KN046818_1_4527, KN046818_1_4698, KN046818_1_71, KN046818_1_1837, KN046818_1_2166, KN046818_1_672, KN046818_1_985, KN046818_1_2497, KN046818_1_3818, KN046818_1_1926, KN046818_1_3877, KN046818_1_4167, KN046818_1_4822, KN046818_1_1918

Subsystem: pyruvate fermentation to butanol I